One subsystem of BiGGr 562_60446, a genome-scale metabolic model of Escherichia coli (genome 562.60446): 8 reactions and 9 genes.
The model file names no subsystems; reactions are grouped by the subsystem or pathway that their identifiers have in BiGG, VMH, KEGG or MetaCyc, so a group may be only a fragment of its pathway.

- water + L-histidinol(1+) + 2 NAD(1-) -> 3 hydron + L-histidine zwitterion + 2 NADH(2-) in the cytosol. histidinol dehydrogenase (EC 1.1.1.23), encoded by IAJMOOJM_00094.
- ATP(4-) + D-ribofuranose 5-phosphate(2-) <-> adenosine 5'-monophosphate(2-) + hydron + 5-O-phosphonato-alpha-D-ribofuranosyl diphosphate(5-) in the cytosol. phosphoribosylpyrophosphate synthetase (EC 2.7.6.1), encoded by IAJMOOJM_00835.
- ATP(4-) + 5-O-phosphonato-alpha-D-ribofuranosyl diphosphate(5-) -> diphosphate(3-) + 1-(5-phospho-beta-D-ribosyl)-ATP(6-) in the cytosol. ATP phosphoribosyltransferase (EC 2.4.2.17), encoded by IAJMOOJM_00095.
- water + 1-(5-phospho-beta-D-ribosyl)-ATP(6-) -> hydron + diphosphate(3-) + 1-(5-phosphonato-beta-D-ribosyl)-5'-AMP(4-) in the cytosol. phosphoribosyl-ATP pyrophosphatase (EC 3.6.1.31), encoded by IAJMOOJM_00088.
- 1-(5-phospho-beta-D-ribosyl)-5-[(5-phospho-beta-D-ribosylamino)methylideneamino]imidazole-4-carboxamide(4-) <-> 5-[(5-phospho-1-deoxy-D-ribulos-1-ylimino)methylamino]-1-(5-phospho-beta-D-ribosyl)imidazole-4-carboxamide(4-) in the cytosol. 1-(5-phosphoribosyl)-5-[(5-phosphoribosylamino)methylideneamino)imidazole-4-carboxamide isomerase (EC 5.3.1.16), encoded by IAJMOOJM_00090.
- L-glutamine + 5-[(5-phospho-1-deoxy-D-ribulos-1-ylimino)methylamino]-1-(5-phospho-beta-D-ribosyl)imidazole-4-carboxamide(4-) -> 5-amino-1-(5-phospho-D-ribosyl)imidazole-4-carboxamide(2-) + D-erythro-1-(imidazol-4-yl)glycerol 3-phosphate(2-) + L-glutamate(1-) + hydron in the cytosol. Imidazole-glycerol-3-phosphate synthase (EC 2.4.2.-, 4.1.3.-, 4.3.2.), encoded by IAJMOOJM_00091 and IAJMOOJM_00089.
- D-erythro-1-(imidazol-4-yl)glycerol 3-phosphate(2-) -> water + 3-(imidazol-4-yl)-2-oxopropyl phosphate(2-) in the cytosol. imidazoleglycerol-phosphate dehydratase (EC 4.2.1.19), encoded by IAJMOOJM_00092.
- L-glutamate(1-) + 3-(imidazol-4-yl)-2-oxopropyl phosphate(2-) -> 2-oxoglutarate(2-) + L-histidinol phosphate(1-) in the cytosol. histidinol-phosphate transaminase (EC 2.6.1.9), encoded by IAJMOOJM_00093.

Genes: IAJMOOJM_00095, IAJMOOJM_00094, IAJMOOJM_00092, IAJMOOJM_00835, IAJMOOJM_00088, IAJMOOJM_00090, IAJMOOJM_00093, IAJMOOJM_00091, IAJMOOJM_00089

Subsystem: Histidine metabolism